dTDP-4-O-demethyl-beta-L-noviose biosynthesis in Pseudomonas putida KT2440
Subsystem of RA9 (SystemsBioinformatics/pub-data), a genome-scale metabolic model of Pseudomonas putida KT2440. It holds 3 reactions and 4 genes.

reaction | equation | compartment | EC | gene rule | PMID
glucose-1-phosphate thymidylyltransferase;dTDP-glucose pyrophosphorylase | alpha-D-glucopyranose 1-phosphate + H+ + dTTP <=> dTDP-alpha-D-glucose + diphosphate | system | 2.7.7.24 | PP_1783 | -
dTDP-glucose 4,6-dehydratase;dTDP-glucose-4,6-dehydratase;dTDP-D-glucose 4,6-dehydratase | dTDP-alpha-D-glucose => dTDP-4-dehydro-6-deoxy-alpha-D-glucopyranose + H2O | system | 4.2.1.46 | PP_1785 | -
dTDP-4-dehydrorhamnose 3,5-epimerase;dTDP-4-dehydro-6-deoxy-alpha-D-glucose 3,5-epimerase;dTDP-4-keto-6-deoxyglucose 3,5-epimerase;dTDP-4-dehydro-6-deoxy-glucose-3,5-epimerase | dTDP-4-dehydro-6-deoxy-alpha-D-glucopyranose => dTDP-4-dehydro-beta-L-rhamnose | system | 5.1.3.13 | PP_0265 or PP_1782 | -

Genes: PP_1783, PP_1785, PP_0265, PP_1782